Cardiolipin Biosynthesis CL(i-12:0/17:0/i-19:0/21:0) (SMP0224790)

Organism: Homo sapiens
Category: Metabolite Pathway / Metabolic

Description:
Cardiolipin (CL) is an important component of the inner mitochondrial membrane where it constitutes about 20% of the total lipid composition. It is essential for the optimal function of numerous enzymes that are involved in mitochondrial energy metabolism (Wikipedia). Cardiolipin biosynthesis occurs mainly in the mitochondria, but there also exists an alternative synthesis route for CDP-diacylglycerol that takes place in the endoplasmic reticulum. This second route may supplement this pathway. All membrane-localized enzymes are coloured dark green in the image. First, dihydroxyacetone phosphate (or glycerone phosphate) from glycolysis is used by the cytosolic enzyme glycerol-3-phosphate dehydrogenase [NAD(+)] to synthesize sn-glycerol 3-phosphate. Second, the mitochondrial outer membrane enzyme glycerol-3-phosphate acyltransferase esterifies an acyl-group to the sn-1 position of sn-glycerol 3-phosphate to form 1-acyl-sn-glycerol 3-phosphate (lysophosphatidic acid or LPA). Third, the enzyme 1-acyl-sn-glycerol-3-phosphate acyltransferase converts LPA into phosphatidic acid (PA or 1,2-diacyl-sn-glycerol 3-phosphate) by esterifying an acyl-group to the sn-2 position of the glycerol backbone. PA is then transferred to the inner mitochondrial membrane to continue cardiolipin synthesis. Fourth, magnesium-dependent phosphatidate cytidylyltransferase catalyzes the conversion of PA into CDP-diacylglycerol. Fifth, CDP-diacylglycerol--glycerol-3-phosphate 3-phosphatidyltransferase synthesizes phosphatidylglycerophosphate (PGP). Sixth, phosphatidylglycerophosphatase and protein-tyrosine phosphatase dephosphorylates PGP to form phosphatidylglycerol (PG). Last, cardiolipin synthase catalyzes the synthesis of cardiolipin by transferring a phosphatidyl group from a second CDP-diacylglycerol to PG. It requires a divalent metal cation cofactor.

References:
PMID 16678169, PMID 21173190, PMID 22409430, PMID 16460752, PMID 24549054, PMID 7772607, PMID 14702039, PMID 17974005